One subsystem of Path2Models BMID000000142700, a genome-scale metabolic model of Clostridium stercorarium subsp. stercorarium (strain ATCC 35414 / DSM 8532 / NCIMB 11754): 2 reactions and 1 gene.
The model assigns no subsystems; reactions are grouped by the KEGG pathway of their KEGG reaction, so a group may be only a fragment of its pathway. Arrows are two-way because the pipeline did not curate directions.

- H(+) + NADH(2-) + 1-naphthaldehyde <-> (1-naphthyl)methanol + NAD(+) in the intracellular. 1-hydroxymethylnaphthalene:NAD+ oxidoreductase (EC 1.1.1.1), encoded by Clst_1812.
- H(+) + NADH(2-) + 2-naphthaldehyde <-> (2-naphthyl)methanol + NAD(+) in the intracellular. (2-naphthyl)methanol:NAD+ oxidoreductase (EC 1.1.1.1, 1.1.1.90), encoded by Clst_1812.

Subsystem: Naphthalene degradation